Steroid metabolism in Salmonella enterica subsp enterica serovar Agona str 31 H 09
Subsystem of AGORA2 Salmonella enterica subsp enterica serovar Agona str 31 H 09, a genome-scale metabolic model of Salmonella enterica subsp enterica serovar Agona str 31 H 09, version 2.01. It holds 4 reactions and 6 genes.

1. 3alpha,7alpha,24-trihydroxy-5beta-cholestanoyl-CoA oxidoreductase (NAD)
   25(S)-trihydroxycoprostanoyl-CoA + NAD+ ⇌ 3a,7a-Dihydroxy-5b-24-oxocholestanoyl-CoA + H+ + NADH  (cytosol)
   Genes: SA31_RS07635 or SA31_RS25370

2. cholesterol ester acylhydrolase
   H2O + cholesterol ester ⇌ R total 2 position + cholesterol + H+  (cytosol)
   Genes: WP_000210991.1

3. 11-Deoxycorticosterone ketol-isomerase
   11-deoxycorticosterone ⇌ 20-Hydroxy-3-oxopregn-4-en-21-al  (cytosol)
   Genes: SA31_RS08645 or WP_000724126.1

4. Steryl-Sulfatase, EC 3.1.6.2
   3beta-hydroxyandrost-5-en-17-one 3-sulfate(1-) + H2O → 3beta-hydroxyandrost-5-en-17-one + H+ + sulfate  (cytosol)
   Genes: SA31_RS11490